One subsystem of 712430.0 (lanl/friendlyNets), a genome-scale metabolic model of Peptoniphilus sp. oral taxon 375: 5 reactions and 2 genes.
The model file names no subsystems; reactions are grouped by the subsystem or pathway that their identifiers have in BiGG, VMH, KEGG or MetaCyc, so a group may be only a fragment of its pathway.

- Nitrite + 3 NADH + 5 H+ -> 2 H2O + 3 NAD + NH3 in the cytosol. ammonium-hydroxide:NADP+ oxidoreductase (EC 1.6.6.-, 1.7.1.15, 1.7.1.4), encoded by MBS4871447.1.
- H2O + NAD + NH3 <-> Hydroxylamine + NADH + 2 H+ in the cytosol. ammonia:NAD+ oxidoreductase (EC 1.7.1.10, 1.7.99.1), encoded by MBS4871816.1.
- 3 NADPH + 5 H+ + Nitrite -> 2 H2O + 3 NADP + NH3 in the cytosol. Nitrite reductase (NAD(P)H) (EC 1.7.1.4), encoded by MBS4871447.1.
- Carbamate + 2 H+ -> CO2 + NH3 in the cytosol. carbamate hydro-lyase (EC 3.5.1.110, 4.2.1.104), no gene assigned.
- Cytochrome c2+ + 2 H+ + Nitrite -> Cytochrome c3+ + NO + H2O in the cytosol. nitric-oxide:ferricytochrome-c oxidoreductase (EC 1.7.2.1), no gene assigned.

Subsystem: Nitrogen metabolism